One subsystem of 37923.24 (emmamglass/ProbioticsAndWomensHealth), a genome-scale metabolic model of Rothia kristinae: 12 reactions and 9 genes.
The model file names no subsystems; reactions are grouped by the subsystem or pathway that their identifiers have in BiGG, VMH, KEGG or MetaCyc, so a group may be only a fragment of its pathway.
The model names genes by KEGG entries, such as ckp:ckrop_0028. These are probably homologs, not this organism's own genes.

1. Atp:(R)-5-Phosphomevalonate Phosphotransferase, EC 2.7.4.2
   5-phosphomevalonate + ATP + H+ <=> ADP + 5-diphosphomevalonate  (cytosol)
   Genes: ckp:ckrop_0028

2. Atp:(R)-5-Diphosphomevalonate Carboxy-Lyase (Adding Atp; Isopentenyl-Diphosphate-Forming), EC 4.1.1.33
   5-diphosphomevalonate + ATP => Isopentenyldiphosphate + ADP + Phosphate + CO2  (cytosol)
   Genes: ckp:ckrop_0027

3. Heppp Synthase, EC 2.5.1.30
   4 Isopentenyldiphosphate + Farnesyldiphosphate => all-trans-Heptaprenyl diphosphate + 4 PPi + 4 H+  (cytosol)
   Genes: raj:RA11412_2680

4. Z-farnesyl diphosphate synthase, EC 2.5.1.68
   Geranyldiphosphate + Isopentenyldiphosphate => (2Z,6E)-Farnesyl diphosphate + PPi + H+  (cytosol)
   Genes: rter:IDM49_09050

5. Di-Trans,Poly-Cis-Decaprenyl-Diphosphate:Isopentenyl-Diphosphate, EC 2.5.1.31
   trans,trans,cis-Geranylgeranyl diphosphate + 7 Isopentenyldiphosphate => 7 PPi + 7 H+ + Bactoprenyl diphosphate  (cytosol)
   Genes: rmu:RMDY18_10600

6. (2E,6E)-farnesyl diphosphate synthase, EC 2.5.1.10
   Isopentenyldiphosphate + Geranyldiphosphate => PPi + H+ + Farnesyldiphosphate  (cytosol)
   Genes: kfv:AS188_08930

7. Trans,Trans-Farnesyl-Diphosphate:Isopentenyl-Diphosphate Farnesyltranstransferase, EC 2.5.1.29
   Isopentenyldiphosphate + Farnesyldiphosphate => Geranylgeranyl diphosphate + PPi + H+  (cytosol)
   Genes: kfv:AS188_08930

8. (2E,6E)-farnesyl diphosphate synthetase, EC 2.5.1.1
   DMAPP + Isopentenyldiphosphate => PPi + H+ + Geranyldiphosphate  (cytosol)
   Genes: kfv:AS188_08930

9. Isopentenylpyrophosphate Isomerase, EC 5.3.3.2
   Isopentenyldiphosphate <=> DMAPP  (cytosol)
   Genes: ckp:ckrop_0029

10. (R)-Mevalonate:NADP+ oxidoreductase (CoA acylating), EC 1.1.1.34
   Mevalonic acid + 2 NADP + CoA <=> 2 NADPH + 2 H+ + HMG-CoA  (cytosol)
   Genes: ckp:ckrop_0031

11. (E)-4-hydroxy-3-methylbut-2-en-1-yl diphosphate reductase, EC 1.17.1.2
   1-Hydroxy-2-methyl-2-butenyl 4-diphosphate + NADH + H+ => H2O + NAD + DMAPP  (cytosol)
   Genes: mtho:MOTHE_c13140

12. (E)-4-hydroxy-3-methylbut-2-en-1-yl diphosphate reductase, EC 1.17.1.2
   NADPH + H+ + 1-Hydroxy-2-methyl-2-butenyl 4-diphosphate => H2O + NADP + Isopentenyldiphosphate  (cytosol)
   Genes: mtho:MOTHE_c13140

Genes: raj:RA11412_2680, ckp:ckrop_0027, rter:IDM49_09050, rmu:RMDY18_10600, kfv:AS188_08930, ckp:ckrop_0028, ckp:ckrop_0031, mtho:MOTHE_c13140, ckp:ckrop_0029

Subsystem: Terpenoid backbone biosynthesis